One subsystem of protein (wtscott31/megasphaera-mjr8396c-gem), a genome-scale metabolic model of an organism or community that the file does not name: 6 reactions and 3 genes.

1. S-(5-deoxy-D-ribos-5-yl)-L-homocysteine homocysteine-lyase, EC 4.4.1.21
   H2O + S-Ribosylhomocysteine <=> Homocysteine + D-Ribose  (cytosol)
   Genes: WP_003808491.1

2. 5-Methyltetrahydropteroyltri-L-glutamate:L-homocysteine S-methyltransferase, EC 2.1.1.14
   Homocysteine + 5-Methyltetrahydropteroyltri-L-glutamate => L-Methionine + Tetrahydropteroyltri-L-glutamate  (cytosol)
   Genes: WP_021912870.1
   KEGG R04405; MetaNetX MNXR101555

3. ATP:L-methionine S-adenosyltransferase, EC 2.5.1.6
   H2O + ATP + L-Methionine => PPi + Phosphate + H+ + S-Adenosyl-L-methionine  (cytosol)
   Genes: WP_021913947.1
   KEGG R00177; MetaNetX MNXR101407

4. 5-methyltetrahydropteroyltri-L-glutamate:L-selenohomocysteine Se-methyltransferase, EC 2.1.1.14
   5-Methyltetrahydropteroyltri-L-glutamate + Selenohomocysteine <=> Tetrahydropteroyltri-L-glutamate + Selenomethionine  (cytosol)
   Genes: WP_021912870.1

5. ATP:L-selenomethione S-adenosyltransferase, EC 2.5.1.6
   H2O + ATP + Selenomethionine => PPi + Phosphate + H+ + Se-Adenosylselenomethionine  (cytosol)
   Genes: WP_021913947.1
   KEGG R04771; MetaNetX MNXR104321

6. S-ribosylhomocysteine lyase, EC 4.4.1.21
   S-Ribosylhomocysteine <=> Homocysteine + 4-5-dihydroxy-2-3-pentanedione  (cytosol)
   Genes: WP_003808491.1
   KEGG R01291; MetaNetX MNXR104026

Genes: WP_021913947.1, WP_003808491.1, WP_021912870.1

Subsystem: S-adenosyl-L-methionine salvage I